One subsystem of AGORA2 Actinomyces oris K20, a genome-scale metabolic model of Actinomyces oris K20, version 2.01: 8 reactions and 11 genes.

- 5-O-(1-Carboxyvinyl)-3-phosphoshikimate -> chorismate + phosphate in the cytosol. chorismate synthase (EC 4.2.3.5), encoded by 871541.3.2020_9.peg.
- chorismate -> Prephenate in the cytosol. chorismate mutase (EC 5.4.99.5), encoded by 871541.3.601_10.peg.
- L-Arogenate + Oxaloacetate <-> L-aspartate + Prephenate in the cytosol. L-arogenate:2-oxoglutarate aminotransferase (EC 2.6.1.57), encoded by 871541.3.1342_21.peg or 871541.3.2121_21.peg or 871541.3.23_17.peg or 871541.3.752_20.peg.
- D-Erythrose 4-phosphate + H2O + Phosphoenolpyruvate -> 2-Dehydro-3-deoxy-D-arabino-heptonate 7-phosphate + phosphate in the cytosol. 3-deoxy-D-arabino-heptulosonate 7-phosphate synthetase (EC 4.1.2.15), encoded by unknown genes and g.27961.CDS.1391.
- 2-Dehydro-3-deoxy-D-arabino-heptonate 7-phosphate -> 3-Dehydroquinate + phosphate in the cytosol. 3-dehydroquinate synthase (EC 4.2.3.4), encoded by g.27961.CDS.2134.
- 2-Oxoglutarate + L-phenylalanine <-> L-glutamate + keto-phenylpyruvate in the cytosol. Phenylalanine Transaminase (EC 2.6.1.1, 2.6.1.42, 2.6.1.5, 2.6.1.57, 2.6.1.58, 2.6.1.9), encoded by 871541.3.1342_21.peg or 871541.3.2121_21.peg or 871541.3.23_17.peg or 871541.3.752_20.peg.
- 3-Dehydroshikimate + H+ + NADPH <-> NADP+ + Shikimate in the cytosol. shikimate dehydrogenase (EC 1.1.1.25), encoded by g.27961.CDS.2019.
- ATP + Shikimate -> ADP + H+ + Shikimate 5-phosphate in the cytosol. shikimate kinase (EC 2.7.1.71), encoded by 871541.3.2018_1.peg or 871541.3.2019_1.peg.

Genes: 871541.3.601_10.peg, 871541.3.2020_9.peg, g.27961.CDS.1391, g.27961.CDS.2134, 871541.3.1342_21.peg, 871541.3.2121_21.peg, 871541.3.23_17.peg, 871541.3.752_20.peg, g.27961.CDS.2019, 871541.3.2018_1.peg, 871541.3.2019_1.peg

Subsystem: Phenylalanine metabolism